One subsystem of AGORA2 Enterococcus faecalis SF100, a genome-scale metabolic model of Enterococcus faecalis SF100, version 2.01: 6 reactions and 7 genes.

1. Ferroxidase, EC 1.16.3.1
   4 Fe2+ + 4 H+ + O2 → 4 Fe3+ + 2 H2O  (cytosol)
   Genes: UKY_RS04515 or UKY_RS07475

2. GTP diphosphokinase, EC 2.7.6.5
   ATP + GTP → AMP + Guanosine 3-diphosphate 5-triphosphate + H+  (cytosol)
   Genes: UKY_RS14075 or UKY_RS16690

3. 5-Nucleotidase (dTMP), EC 3.1.3.35, 3.1.3.5, 3.1.3.89
   H2O + NMN → phosphate + N-Ribosylnicotinamide  (cytosol)
   Genes: UKY_RS05305

4. pyrimidine phosphatase, EC 3.1.3.-
   5-Amino-6-(5-phosphoribitylamino)uracil + H2O → 4-(1-D-Ribitylamino)-5-aminouracil + phosphate  (cytosol)
   Genes: 1158654.3.1059.peg

5. Riboflavin Kinase, EC 2.7.1.26
   ATP + Riboflavin → ADP + FMN + H+  (cytosol)
   Genes: 1158654.3.1303_17_19.peg

6. FMN Adenylyltransferase, EC 2.7.7.2
   ATP + FMN + H+ → FAD + Diphosphate  (cytosol)
   Genes: 1158654.3.1303_17_19.peg

Genes: UKY_RS04515, UKY_RS07475, 1158654.3.1303_17_19.peg, UKY_RS14075, UKY_RS16690, UKY_RS05305, 1158654.3.1059.peg

Subsystem: Vitamin B2 metabolism